1095769.4 (emmamglass/ProbioticsAndWomensHealth): Lysine degradation
Organism: Noviherbaspirillum massiliense JC206
4 reactions and 3 genes.
The model file names no subsystems; reactions are grouped by the subsystem or pathway that their identifiers have in BiGG, VMH, KEGG or MetaCyc, so a group may be only a fragment of its pathway.
Identifiers like nok:FAY22_03770 are KEGG genes, often of other species, which seem to stand in for this genome's matching genes.

1. L-Pipecolate:NAD+ 2-oxidoreductase, EC 1.5.1.1, 1.5.1.21
   L-Pipecolate + NAD <-> delta1-Piperideine-2-carboxylate + NADH + H+  (cytosol)
   Genes: nok:FAY22_03770

2. L-Pipecolate:NADP+ 2-oxidoreductase, EC 1.5.1.1, 1.5.1.21
   NADP + L-Pipecolate <-> NADPH + H+ + delta1-Piperideine-2-carboxylate  (cytosol)
   Genes: nok:FAY22_03770

3. glutarate-semialdehyde:NAD+ oxidoreductase, EC 1.2.1.20
   5-Oxopentanoate + H2O + NAD <-> Glutarate + NADH + 2 H+  (cytosol)
   Genes: nok:FAY22_13140

4. D-Lysine:2-oxocarboxylate aminotransferase, EC 2.6.1.21
   D-Lysine + 2-Oxo acid <-> 2-Oxo-6-aminocaproate + D-Amino acid  (cytosol)
   Genes: hee:hmeg3_24105